Propanoate metabolism in [Clostridium] leptum (metagenomic species pangenome msp_0340)
Subsystem of Gut microbiome atlas model msp_0340, a genome-scale metabolic model of [Clostridium] leptum (metagenomic species pangenome msp_0340). It holds 13 reactions.
The model file names no subsystems; reactions are grouped by the subsystem or pathway that their identifiers have in BiGG, VMH, KEGG or MetaCyc, so a group may be only a fragment of its pathway.

reaction | equation | compartment | EC | gene rule | PMID
rxn00675: Propinol adenylate:CoA ligase (AMP-forming) | CoA + Propionyladenylate → AMP + Propionyl-CoA | cytosol | 6.2.1.1, 6.2.1.17 | - | -
rxn00670: acetyl-CoA:phosphate acetyltransferase | Phosphate + H+ + Propionyl-CoA ⇌ CoA + Propionyl phosphate | cytosol | 2.3.1.8 | - | -
rxn00985: ATP:acetate phosphotransferase | ADP + Propionyl phosphate → ATP + H+ + Propionate | cytosol | 2.7.2.1, 2.7.2.15 | - | -
rxn01056: Acetyl-CoA:propanoate CoA-transferase | Propionate + Lactoyl-CoA ⇌ Propionyl-CoA + L-Lactate | cytosol | 2.8.3.1 | - | -
rxn14178: 2-oxobutanoate:ferredoxin 2-oxidoreductase (CoA-propanoylating) | CoA + 2-Oxobutyrate + 2 Oxidizedferredoxin ⇌ CO2 + 2 H+ + Propionyl-CoA + 2 Reducedferredoxin | cytosol | 1.2.7.1, 1.2.7.2 | - | -
rxn00741: 2-Hydroxybutyrate:NAD+ oxidoreductase | NADH + H+ + 2-Oxobutyrate → NAD + 2-Hydroxybutyrate | cytosol | 1.1.1.27 | - | -
rxn00748: Glycerone-phosphate phospho-lyase | Glycerone-phosphate → Phosphate + H+ + 2-Oxopropanal | cytosol | 4.2.3.3 | - | -
rxn01832: aldose reductase (methylglyoxal) | NADPH + H+ + 2-Oxopropanal → NADP + Acetol | cytosol | 1.1.1.- | - | -
rxn00986: Propanoate:CoA ligase (AMP-forming) | PPi + Propionyladenylate → ATP + H+ + Propionate | cytosol | 6.2.1.1, 6.2.1.17 | - | -
rxn00990: Acetoacetyl-CoA:acetate CoA-transferase | Acetate + Acetoacetyl-CoA ⇌ Acetyl-CoA + Acetoacetate | cytosol | 2.8.3.8 | - | -
rxn01615: Propane-1,2-diol:NAD+ oxidoreductase | NADH + H+ + L-Lactaldehyde → NAD + 1,2-Propanediol | cytosol | 1.1.1.77 | - | -
rxn01710: Propane-1,3-diol:NAD+ 1-oxidoreductase | NADH + H+ + Propanal → NAD + Optal | cytosol | 1.1.1.202 | - | -
rxn04794: Acetyl-CoA:formate C-acetyltransferase | CoA + 2-Oxobutyrate → Formate + Propionyl-CoA | cytosol | 2.3.1.54 | - | -